One subsystem of iYL1228 strain model KP12778, a genome-scale metabolic model of Klebsiella pneumoniae strain KP12778: 6 reactions and 4 genes.

1. 4-(2-Aminoethyl)-1,2-benzenediol:oxygen oxidoreductase(deaminating)(flavin-containing), EC 1.4.3.21, 1.4.3.4, 1.4.9.2
   Dopamine + H2O + O2 → 3,4-Dihydroxyphenylacetaldehyde + Hydrogen peroxide + Ammonium  (periplasm)
   Genes: tynA [KPN_01467]

2. NADH:flavorubredoxin oxidoreductase, EC 1.7.1.14
   H+ + NADH + 2 Nitric oxide → H2O + Nitrous oxide + NAD+  (cytosol)
   Genes: norV [KPN_03045] and ygbD [KPN_03046]

3. Nitric oxide dioxygenase, EC 1.14.12.17
   NADH + 2 Nitric oxide + 2 O2 → H+ + NAD+ + 2 Nitrate  (cytosol)
   Genes: hmpA [KPN_02877]

4. Nitric oxide dioxygenase, EC 1.14.12.17
   NADPH + 2 Nitric oxide + 2 O2 → H+ + NADP+ + 2 Nitrate  (cytosol)
   Genes: hmpA [KPN_02877]

5. Phenethylamine oxidase, EC 1.4.3.21, 1.4.3.22, 1.4.3.4
   H2O + O2 + Phenethylamine → Hydrogen peroxide + Ammonium + Phenylacetaldehyde  (periplasm)
   Genes: tynA [KPN_01467]

6. Tyramine:oxygen oxidoreductase(deaminating)(flavin-containing) (periplasm), EC 1.4.3.21, 1.4.3.22, 1.4.3.4
   H2O + O2 + Tyramine → 4-Hydroxyphenylacetaldehyde + Hydrogen peroxide + Ammonium  (periplasm)
   Genes: tynA [KPN_01467]

Subsystem: Nitrogen Metabolism